target_model_Cluster14_nrps (kaist-sbml/gem): Ether lipid metabolism
Organism: an organism or community that the file does not name
3 reactions and 13 genes.

- 1-(alk-1-enyl)-sn-glycero-3-phosphoethanolamine + fatty acid ⇌ 1-(alk-1-enyl)-2-acyl-sn-glycero-3-phosphoethanolamine + H2O in the cytoplasm. plasmenylethanolamine 2-acylhydrolase, encoded by XNR_RS02485 or XNR_RS27535 or XNR_RS22330 or XNR_RS09850 or XNR_RS08755 or XNR_RS12360 or XNR_RS11405 or XNR_RS02435 or XNR_RS05475 or XNR_RS01275 or XNR_RS25305.
- 2-Acyl-1-alkyl-sn-glycero-3-phosphate + H2O ⇌ Phosphate + 1-alkyl-2-acylglycerol in the cytoplasm. 1-Alkyl-2-acyl-sn-glycero-3-phosphate phosphohydrolase, encoded by XNR_RS10235 or XNR_RS02100.
- fatty acid + 1-alkyl-sn-glycero-3-phosphocholine ⇌ 2-acyl-1-alkyl-sn-glycero-3-phosphocholine + H2O in the cytoplasm. plasmanylcholine 2-acylhydrolase, encoded by XNR_RS02485 or XNR_RS27535 or XNR_RS22330 or XNR_RS09850 or XNR_RS08755 or XNR_RS12360 or XNR_RS11405 or XNR_RS02435 or XNR_RS05475 or XNR_RS01275 or XNR_RS25305.

Genes: XNR_RS02485, XNR_RS27535, XNR_RS22330, XNR_RS09850, XNR_RS08755, XNR_RS12360, XNR_RS11405, XNR_RS02435, XNR_RS05475, XNR_RS01275, XNR_RS25305, XNR_RS10235, XNR_RS02100